tarmodcandida (hongzhonglu/AlphaGEM): genome-scale metabolic model of Saccharomyces cerevisiae S288C
File tarmodcandida.yml in the GitHub repository hongzhonglu/AlphaGEM.

The model has 3745 reactions, 2670 metabolites and 747 genes. Metabolites by compartment: cytosol 839, mitochondrion 323, extracellular space 270, erm 240, lp 145, mitochondrial membrane 145, er 133, compartment p 133, ce 101, vm 86, nucleus 75, gm 71, Golgi apparatus 61, vacuole 48.

Subsystems (reactions, genes):
- Glycerophospholipid metabolism: 407, 24
- Glycerolipid metabolism: 325, 23
- Exchange reaction: 264, 0
- Transport [c, e]: 232, 52
- SLIME reaction: 188, 0
- Inositol phosphate metabolism: 172, 14
- Sphingoglycolipid metabolism: 160, 3
- Transport [c, m]: 123, 26
- Purine metabolism: 92, 47
- Sphingolipid metabolism: 83, 9
- Fatty acid degradation: 82, 5
- Transport [erm, lp]: 78, 0
- Transport [c, erm]: 72, 2
- Transport [ce, erm]: 60, 2
- Pyrimidine metabolism: 54, 30
- Transport [c, v]: 50, 12
- Transport [c, n]: 48, 0
- Transport [c, p]: 45, 4
- Fatty acid biosynthesis: 43, 12
- Steroid biosynthesis: 42, 17
- Biosynthesis of unsaturated fatty acids: 41, 7
- Transport [er, g]: 41, 1
- Transport [erm, gm]: 41, 3
- Transport [erm, vm]: 40, 0
- tRNA metabolism: 39, 38
- Terpenoid backbone biosynthesis: 35, 14
- Transport [c, lp]: 34, 0
- Transport [c, ce]: 33, 5
- Glycine, serine and threonine metabolism: 32, 21
- Cysteine and methionine metabolism: 31, 25
- Transport [erm, mm]: 30, 0
- Transport [c, er]: 29, 4
- Arginine and proline metabolism: 27, 16
- N-glycan biosynthesis: 26, 26
- Glycolysis / gluconeogenesis: 25, 20
- Pyruvate metabolism: 23, 17
- Valine, leucine and isoleucine metabolism: 22, 10
- Glutathione metabolism: 22, 21
- Nicotinate and nicotinamide metabolism: 21, 15
- Phenylalanine, tyrosine and tryptophan biosynthesis: 19, 12
- Tryptophan metabolism: 17, 12
- Transport [c, g]: 17, 5
- Alanine, aspartate and glutamate metabolism: 16, 15
- Porphyrin and chlorophyll metabolism: 16, 19
- Pentose phosphate pathway: 16, 15
- Alternate carbon metabolism: 16, 9
- Folate biosynthesis: 15, 10
- Citrate cycle (TCA cycle): 15, 17
- Transport [c, mm]: 15, 1
- Fatty acid ester pathway: 15, 9
- Sulfur metabolism: 14, 9
- Transport [c, vm]: 14, 1
- Histidine metabolism: 13, 10
- Starch and sucrose metabolism: 12, 16
- Ubiquinone and other terpenoid-quinone biosynthesis: 12, 12
- Complex alcohol metabolism: 12, 7
- Dipeptidases: 12, 3
- Riboflavin metabolism: 11, 8
- Vitamin b6 metabolism: 11, 6
- Thiamine metabolism: 11, 5
- Amino sugar and nucleotide sugar metabolism: 10, 11
- Fructose and mannose metabolism: 10, 7
- Galactose metabolism: 10, 4
- Lysine metabolism: 9, 11
- Pantothenate and coa biosynthesis: 9, 7
- One carbon pool by folate: 9, 9
- Arginine biosynthesis: 9, 8
- Tyrosine metabolism: 9, 4
- Growth: 9, 0
- Pentose and glucuronate interconversions: 8, 3
- Glyoxylate and dicarboxylate metabolism: 8, 4
- Transport [erm, n]: 8, 0
- Transport [vm, gm]: 8, 0
- Transport [vm, ce]: 8, 0
- Glycosylphosphatidylinositol (gpi)-anchor biosynthesis: 7, 8
- Nitrogen metabolism: 7, 3
- Phenylalanine metabolism: 6, 6
- Arachidonic acid metabolism: 6, 1
- Transport [c, gm]: 6, 0
- Transport [m, mm]: 6, 3
- Methylglyoxal metabolism: 6, 1
- Lipoic acid metabolism: 6, 3
- Biotin metabolism: 5, 4
- Oxidative phosphorylation: 5, 5
- C5-branched dibasic acid metabolism: 5, 4
- Transport [erm, er]: 5, 1
- Transport [p, m]: 5, 0
- Beta-alanine metabolism: 4, 1
- Butanoate metabolism: 3, 2
- Cyclic nucleotide metabolism: 3, 1
- Carnitine metabolism: 3, 2
- Cellular response to anaerobic conditions: 3, 1
- Transport[c, e]: 3, 1
- Ascospore biosynthesis: 2, 1
- Superoxide metabolism: 2, 2
- Other: 2, 2
- Ascorbate and aldarate metabolism: 2, 1
- Taurine and hypotaurine metabolism: 2, 0
- Propanoate metabolism: 1, 0
- Transport [m, v]: 1, 1
- Threonylcarbamoyladenosine metabolism: 1, 1
- Peptidyl-diphthamide biosynthetic process: 1, 1
- DNA repair: 1, 1
- Insect hormone biosynthesis: 1, 1

Biomass reaction biomass pseudoreaction: 55.3 ATP + 55.3 H2O + lipid + protein + carbohydrate + RNA + DNA + cofactor + ion => 55.3 ADP + biomass + 55.3 H+ + 55.3 phosphate